# Cardiolipin Biosynthesis CL(13:0/a-15:0/17:0/i-20:0) (SMP0270871)

Organism: Mus musculus
Category: Metabolite Pathway / Metabolic

## Description
Cardiolipin (CL) is an important component of the inner mitochondrial membrane where it constitutes about 20% of the total lipid composition. It is essential for the optimal function of numerous enzymes that are involved in mitochondrial energy metabolism (Wikipedia). Cardiolipin biosynthesis occurs mainly in the mitochondria, but there also exists an alternative synthesis route for CDP-diacylglycerol that takes place in the endoplasmic reticulum. This second route may supplement this pathway. All membrane-localized enzymes are coloured dark green in the image. First, dihydroxyacetone phosphate (or glycerone phosphate) from glycolysis is used by the cytosolic enzyme glycerol-3-phosphate dehydrogenase [NAD(+)] to synthesize sn-glycerol 3-phosphate. Second, the mitochondrial outer membrane enzyme glycerol-3-phosphate acyltransferase esterifies an acyl-group to the sn-1 position of sn-glycerol 3-phosphate to form 1-acyl-sn-glycerol 3-phosphate (lysophosphatidic acid or LPA). Third, the enzyme 1-acyl-sn-glycerol-3-phosphate acyltransferase converts LPA into phosphatidic acid (PA or 1,2-diacyl-sn-glycerol 3-phosphate) by esterifying an acyl-group to the sn-2 position of the glycerol backbone. PA is then transferred to the inner mitochondrial membrane to continue cardiolipin synthesis. Fourth, magnesium-dependent phosphatidate cytidylyltransferase catalyzes the conversion of PA into CDP-diacylglycerol. Fifth, CDP-diacylglycerol--glycerol-3-phosphate 3-phosphatidyltransferase synthesizes phosphatidylglycerophosphate (PGP). Sixth, phosphatidylglycerophosphatase and protein-tyrosine phosphatase dephosphorylates PGP to form phosphatidylglycerol (PG). Last, cardiolipin synthase catalyzes the synthesis of cardiolipin by transferring a phosphatidyl group from a second CDP-diacylglycerol to PG. It requires a divalent metal cation cofactor.

## References
PMID 3027100, PMID 3755721, PMID 3015943, PMID 1721057, PMID 16682971, PMID 16141072